Path2Models BMID000000140334: Chlorocyclohexane and chlorobenzene degradation
Organism: Gluconacetobacter xylinus (strain NBRC 3288 / BCRC 11682 / LMG 1693)
9 reactions and 5 genes.
The model assigns no subsystems; reactions are grouped by the KEGG pathway of their KEGG reaction, so a group may be only a fragment of its pathway. Arrows are two-way because the pipeline did not curate directions.

1. 4-carboxymethylenebut-2-en-4-olide lactonohydrolase (MNXR60298_i), EC 3.1.1.45
   H2O + trans-dienelactone <=> H(+) + maleylacetate  (intracellular)
   Genes: GLX_06370 or GLX_26490 or MetaCyc_GHBT_647_MONOMER or MetaCyc_GHBT_2717_MONOMER
   KEGG R06838

2. 4-Carboxymethylenebut-2-en-4-olide lactonohydrolase (MNXR10798_i), EC 3.1.1.45
   H2O + 4-carboxylatomethylenebut-2-en-4-olide <=> H(+) + maleylacetate  (intracellular)
   Genes: GLX_06370 or GLX_26490 or MetaCyc_GHBT_647_MONOMER or MetaCyc_GHBT_2717_MONOMER
   KEGG R03893

3. Chloroacetic acid halidohydrolase (MNXR9912_i), EC 3.8.1.10, 3.8.1.2, 3.8.1.3, 3.8.1.9
   H(+) + glycolate + Cl(-) <=> chloroacetate + H2O  (intracellular)
   Genes: GLX_29910
   KEGG R05287

4. 4-carboxymethylenebut-2-en-4-olide lactonohydrolase (MNXR60296_i), EC 3.1.1.45
   H2O + 2,5-dichloro-trans-dienelactone <=> H(+) + 2,5-dichloro-4-oxohex-2-enedioate(2-)  (intracellular)
   Genes: GLX_06370 or GLX_26490
   KEGG R06835

5. R05511 (MNXR16163_i), EC 3.1.1.45
   H2O + cis-2-chloro-4-carboxylatomethylenebut-2-en-1,4-olide <=> H(+) + 2-chloromaleylacetate  (intracellular)
   Genes: GLX_06370 or GLX_26490
   KEGG R05511

6. Protoanemonin lactonohydrolase (MNXR41907_i), EC 3.1.1.45
   H2O + protoanemonin <=> H(+) + cis-Acetylacrylate  (intracellular)
   Genes: GLX_06370 or GLX_26490
   KEGG R05510

7. 2,3,5-trichlorodienelactone lactonohydrolase (MNXR61046_i), EC 3.1.1.45
   H2O + 2,3,5-Trichlorodienelactone <=> H(+) + 2,3,5-trichloromaleylacetic acid  (intracellular)
   Genes: GLX_06370 or GLX_26490
   KEGG R09136

8. 2-Chloro-2,5-dihydro-5-oxofuran-2-acetate lyase (decyclizing) (MNXR6760_i), EC 5.5.1.7
   H(+) + 3-chloro-cis,cis-muconate(2-) <=> (2-chloro-5-oxo-2,5-dihydro-2-furyl)acetate  (intracellular)
   KEGG R04259

9. R04258 (MNXR15616_i), EC 1.13.11.1
   2 H(+) + 3-chloro-cis,cis-muconate(2-) <=> 4-chlorocatechol + dioxygen  (intracellular)
   KEGG R04258

Genes: GLX_06370, GLX_26490, MetaCyc_GHBT_647_MONOMER, MetaCyc_GHBT_2717_MONOMER, GLX_29910